Mergem of iYO844 translated to bigg (mergem v1.1.0) (felipeg210303/B.-subtilis-FBA): Cell wall
Organism: Bacillus subtilis subsp. subtilis str. 168
10 reactions and 19 genes.
The model file names no subsystems; reactions are grouped by the subsystem or pathway that their identifiers have in BiGG, VMH, KEGG or MetaCyc, so a group may be only a fragment of its pathway.

1. Lipoteichoic acid synthesis  n24   linked  glucose substituted (LIPO1S24_BS~)
   2400 CDPglycerol + Diglucosyl 1 2 diacylglycerol + 2400 UDPglucose => 2400 CMP + 4800 H+ + Lipoteichoic acid n24 linked glucose substituted + 2400 UDP  (cytosol)

2. Lipoteichoic acid synthesis  n24   linked  N acetylglucosamine substituted (LIPO2S24_BS~)
   2400 CDPglycerol + Diglucosyl 1 2 diacylglycerol + 2400 UDP-N-acetyl-D-glucosamine => 2400 CMP + 4800 H+ + Lipoteichoic acid n24 linked N acetyl D glucosamine + 2400 UDP  (cytosol)

3. Lipoteichoic acid synthesis  n24   linked  unsubstituted (lipo4s24_bs)
   2400 CDPglycerol + Diglucosyl 1 2 diacylglycerol => 2400 CMP + 2400 H+ + Lipoteichoic acid n24 linked unsubstituted  (cytosol)

4. Lipoteichoic acid synthesis  n24   unliked  D alanine substituted (R_LIPO3S24_BS)
   2400 D-Alanine + 2400 ATP + 2400 CDPglycerol + Diglucosyl 1 2 diacylglycerol + 2400 H2O => 2400 AMP + 2400 CMP + 4800 H+ + Lipoteichoic acid n24 linked D alanine substituted + 2400 Diphosphate  (cytosol)
   Genes: dltA [BSU38500] and dltB [BSU38510] and dltC [BSU38520] and dltD [BSU38530]

5. Peptidoglycan subunit synthesis (PPTGS_BS~)
   Undecaprenyl-diphospho-N-acetylmuramoyl-(N-acetylglucosamine)-L-ala-D-glu-meso-2,6-diaminopimeloyl-D-ala-D-ala => H+ + Peptidoglycan subunit of Bacillus subtilis + Undecaprenyl diphosphate  (cytosol)

6. Glycerol teichoic acid  n45   unlinked  unsubstituted (teca1s45)
   45 CDPglycerol + UDP-N-acetyl-D-glucosamine + UDP-N-acetyl-D-mannosamine => 45 CMP + Glycerol teichoic acid n45 unlinked unsubstituted + 46 H+ + UDP + UMP  (cytosol)
   Genes: tagA [BSU35750] and tagB [BSU35760] and tagF [BSU35720] and tagG [BSU35710] and tagH [BSU35700] and tagO [BSU35530]

7. Teichuronic acid  n45   unlinked  GalNAc GlcA repeated (teich45)
   45 UDP N acetyl D galactosamine + 45 UDP-D-glucuronate <=> 45 H+ + Teichuronic acid GlcA GalNac 45 repeating unit + 45 UDP + 45 UMP  (cytosol)
   Genes: tuaAc [BSU35609] and tuaB [BSU35600] and tuaC [BSU35590] and tuaE [BSU35570] and tuaG [BSU35550] and tuaH [BSU35540]

8. Minor teichoic acid synthesis  n30 (TECA4S_BS~)
   30 H2O + 30 UDP N acetyl D galactosamine + 30 UDPglucose => 60 H+ + Minor teichoic acid acetylgalactosamine glucose phosphate n30 + 30 UDP + 30 UMP  (cytosol)
   Genes: ggaA [BSU35690] and ggaB [BSU35680]

9. Glycerol teichoic acid  n45   unlinked  D ala substituted (teca2s45)
   45 D-Alanine + 45 ATP + 45 CDPglycerol + 45 H2O + UDP-N-acetyl-D-glucosamine + UDP-N-acetyl-D-mannosamine => 45 AMP + 45 CMP + Glycerol teichoic acid n45 unlinked D ala substituted + 91 H+ + 45 Diphosphate + UDP + UMP  (cytosol)
   Genes: dltA [BSU38500] and dltB [BSU38510] and dltC [BSU38520] and dltD [BSU38530] and tagA [BSU35750] and tagB [BSU35760] and tagF [BSU35720] and tagG [BSU35710] and tagH [BSU35700] and tagO [BSU35530]

10. Glycerol teichoic acid  n45   unlinked  glucose substituted (R_TECA3S45)
   45 CDPglycerol + H2O + UDP-N-acetyl-D-glucosamine + UDP-N-acetyl-D-mannosamine + 45 UDPglucose => 45 CMP + Glycerol teichoic acid n45 unlinked glucose substituted + 91 H+ + 46 UDP + UMP  (cytosol)
   Genes: tagA [BSU35750] and tagB [BSU35760] and tagE [BSU35730] and tagF [BSU35720] and tagG [BSU35710] and tagH [BSU35700] and tagO [BSU35530]